One subsystem of Lactobacillus pobuzihii E100301 = KCTC 13174 (Tjmoutinho/Lactobacillus), a genome-scale metabolic model of Ligilactobacillus pobuzihii E100301 = KCTC 13174: 45 reactions and 33 genes.
The model file names no subsystems; reactions are grouped by the subsystem or pathway that their identifiers have in BiGG, VMH, KEGG or MetaCyc, so a group may be only a fragment of its pathway.

- ATP + CMP + H+ <-> ADP + CDP in the cytosol. ATP:CMP phosphotransferase (EC 2.7.4.14, 2.7.4.25), encoded by 1242253_._4_._peg_._164.
- CDP + trdrd -> H2O + dCDP + trdox in the cytosol. 2'-Deoxycytidine diphosphate:oxidized-thioredoxin 2'-oxidoreductase (EC 1.17.4.1), encoded by 1242253_._4_._peg_._1819 and 1242253_._4_._peg_._1820 and 1242253_._4_._peg_._1821.
- ATP + dCDP <-> ADP + dCTP in the cytosol. ATP:dCDP phosphotransferase (EC 2.7.4.6), encoded by 1242253_._4_._peg_._1298.
- ATP + H+ + dCMP <-> ADP + dCDP in the cytosol. ATP:dCMP phosphotransferase (EC 2.7.4.14, 2.7.4.25), encoded by 1242253_._4_._peg_._164.
- NADPH + H+ + trdox <-> NADP + trdrd in the cytosol. NADPH:oxidized-thioredoxin oxidoreductase (EC 1.6.4.5, 1.8.1.9), encoded by 1242253_._4_._peg_._1630 or 1242253_._4_._peg_._1860.
- CTP + trdrd -> H2O + dCTP + trdox in the cytosol. 2'-Deoxyuridine 5'-triphosphate:oxydized-thioredoxin 2'-oxidoreductase (EC 1.17.4.2), encoded by 1242253_._4_._peg_._1610.
- UTP + trdrd -> H2O + dUTP + trdox in the cytosol. 2'-Deoxyuridine 5'-triphosphate:oxydized-thioredoxin 2'-oxidoreductase (EC 1.17.4.2), encoded by 1242253_._4_._peg_._1610.
- ATP + dUDP <-> ADP + dUTP in the cytosol. ATP:dUDP phosphotransferase (EC 2.7.4.6), encoded by 1242253_._4_._peg_._1298.
- H2O + dUTP -> PPi + 2 H+ + dUMP in the cytosol. dUTP nucleotidohydrolase (EC 3.6.1.19, 3.6.1.23), encoded by 1242253_._4_._peg_._2187 or 1242253_._4_._peg_._1294.
- ATP + Deoxyuridine <-> ADP + H+ + dUMP in the cytosol. ATP:deoxyuridine 5'-phosphotransferase (EC 2.7.1.21), encoded by 1242253_._4_._peg_._1490.
- ATP + H+ + dUMP <-> ADP + dUDP in the cytosol. ATP:dUMP phosphotransferase (EC 2.7.4.4, 2.7.4.9), encoded by 1242253_._4_._peg_._46.
- 5-10-Methylenetetrahydrofolate + dUMP -> dTMP + Dihydrofolate in the cytosol. 5,10-Methylenetetrahydrofolate:dUMP C-methyltransferase (EC 2.1.1.45), encoded by 1242253_._4_._peg_._173.
- ATP + Thymidine <-> ADP + H+ + dTMP in the cytosol. ATP:thymidine 5'-phosphotransferase (EC 2.7.1.21), encoded by 1242253_._4_._peg_._1490.
- ATP + H+ + dTMP <-> ADP + dTDP in the cytosol. ATP:dTMP phosphotransferase (EC 2.7.4.12, 2.7.4.13, 2.7.4.9), encoded by 1242253_._4_._peg_._1829.
- ATP + dTDP <-> ADP + TTP in the cytosol. ATP:dTDP phosphotransferase (EC 2.7.4.6), encoded by 1242253_._4_._peg_._1298.
- UDP + trdrd -> H2O + dUDP + trdox in the cytosol. 2'-Deoxyuridine 5'-diphosphate:oxidized-thioredoxin 2'-oxidoreductase (EC 1.17.4.1), encoded by 1242253_._4_._peg_._1819 and 1242253_._4_._peg_._1820 and 1242253_._4_._peg_._1821.
- ATP + CDP <-> ADP + CTP in the cytosol. ATP:CDP phosphotransferase (EC 2.7.4.6), encoded by 1242253_._4_._peg_._1298.
- ATP + NH3 + UTP <-> ADP + Phosphate + CTP + 2 H+ in the cytosol. UTP:ammonia ligase(ADP-forming) (EC 6.3.4.2), encoded by 1242253_._4_._peg_._695.
- H2O + H+ + dCMP -> NH3 + dUMP in the cytosol. dCMP aminohydrolase (EC 3.5.4.12), encoded by 1242253_._4_._peg_._1583.
- PRPP + Orotate -> PPi + H+ + Orotidylic acid in the cytosol. Orotidine-5'-phosphate:diphosphate phospho-alpha-D-ribosyl-transferase (EC 2.4.2.10), encoded by 1242253_._4_._peg_._207.
- H+ + Orotidylic acid -> CO2 + UMP in the cytosol. orotidine-5'-phosphate carboxy-lyase (UMP-forming) (EC 4.1.1.23), encoded by 1242253_._4_._peg_._208.
- GTP + Uridine <-> GDP + H+ + UMP in the cytosol. GTP:uridine 5'-phosphotransferase (EC 2.7.1.48), encoded by 1242253_._4_._peg_._114.
- ATP + H+ + UMP <-> ADP + UDP in the cytosol. ATP:UMP phosphotransferase (EC 2.7.4.14, 2.7.4.22, 2.7.4.4), encoded by 1242253_._4_._peg_._2161 or 1242253_._4_._peg_._46.
- ATP + Uridine <-> ADP + H+ + UMP in the cytosol. ATP:uridine 5'-phosphotransferase (EC 2.7.1.48), encoded by 1242253_._4_._peg_._114.
- ITP + Uridine <-> H+ + IDP + UMP in the cytosol. ITP:uridine 5'-phosphotransferase (EC 2.7.1.48), encoded by 1242253_._4_._peg_._114.
- ITP + Cytidine <-> CMP + H+ + IDP in the cytosol. ITP:cytidine 5'-phosphotransferase (EC 2.7.1.48), encoded by 1242253_._4_._peg_._164.
- H2O + S-Dihydroorotate <-> H+ + N-Carbamoyl-L-aspartate in the cytosol. (S)-Dihydroorotate amidohydrolase (EC 3.5.2.3), encoded by 1242253_._4_._peg_._212.
- GTP + Cytidine <-> GDP + CMP + H+ in the cytosol. GTP:cytidine 5'-phosphotransferase (EC 2.7.1.-, 2.7.1.48), encoded by 1242253_._4_._peg_._114.
- H2O + 2',3'-Cyclic CMP -> H+ + 3'-CMP in the cytosol. 2',3'-Cyclic CMP 3'-nucleotidohydrolase (EC 3.1.4.16), encoded by 1242253_._4_._peg_._2018.
- H2O + 2',3'-Cyclic UMP -> H+ + 3'-UMP in the cytosol. 2',3'-Cyclic UMP 3'-nucleotidohydrolase (EC 3.1.4.16), encoded by 1242253_._4_._peg_._2018.
- H2O + H+ + 5-Methylcytosine -> NH3 + Thymine in the cytosol. 5-Methylcytosine aminohydrolase (EC 3.5.4.1), encoded by 1242253_._4_._peg_._1738 or 1242253_._4_._peg_._2058.
- H2O + 2 ATP + L-Glutamine + H2CO3 -> 2 ADP + Phosphate + L-Glutamate + 2 H+ + Carbamoylphosphate in the cytosol. hydrogen-carbonate:L-glutamine amido-ligase (ADP-forming, carbamate-phosphorylating) (EC 6.3.5.5), encoded by 1242253_._4_._peg_._210 and 1242253_._4_._peg_._211.
- L-Aspartate + Carbamoylphosphate -> Phosphate + H+ + N-Carbamoyl-L-aspartate in the cytosol. Carbamoyl-phosphate:L-aspartate carbamoyltransferase (EC 2.1.3.2), encoded by 1242253_._4_._peg_._213.
- ATP + Cytidine <-> ADP + CMP + H+ in the cytosol. ATP:cytidine 5'-phosphotransferase (EC 2.7.1.-, 2.7.1.213, 2.7.1.48), encoded by 1242253_._4_._peg_._114.
- H2O + H+ + Deoxycytidine -> NH3 + Deoxyuridine in the cytosol. Deoxycytidine aminohydrolase (EC 3.5.4.14, 3.5.4.5), encoded by 1242253_._4_._peg_._803.
- Phosphate + Deoxyuridine <-> Uracil + deoxyribose-1-phosphate in the cytosol. deoxyuridine:orthophosphate 2-deoxy-D-ribosyltransferase (EC 2.4.2.1, 2.4.2.23, 2.4.2.3), encoded by 1242253_._4_._peg_._1322.
- Uracil + ribose-5-phosphate -> H2O + Pseudouridine 5'-phosphate in the cytosol. uracil hydro-lyase (adding D-ribose 5-phosphate;pseudouridine-5'-phosphate-forming) (EC 3.2.-.-, 4.2.1.70), encoded by 1242253_._4_._peg_._160 and 1242253_._4_._peg_._216.
- Uracil + PRPP -> PPi + H+ + UMP in the cytosol. UMP:diphosphate phospho-alpha-D-ribosyltransferase (EC 2.4.2.9), encoded by 1242253_._4_._peg_._1494 and 1242253_._4_._peg_._215.
- Phosphate + Uridine <-> Uracil + Ribose 1-phosphate in the cytosol. Uridine:phosphate alpha-D-ribosyltransferase (EC 2.4.2.2, 2.4.2.3), encoded by 1242253_._4_._peg_._1322.
- Phosphate + Cytidine <-> Cytosine + Ribose 1-phosphate in the cytosol. Cytidine:orthophosphate alpha-D-ribosyltransferase (EC 2.4.2.2), encoded by 1242253_._4_._peg_._1322.
- H2O + H+ + Cytosine -> NH3 + Uracil in the cytosol. Cytosine aminohydrolase (EC 3.5.4.1), encoded by 1242253_._4_._peg_._1738 or 1242253_._4_._peg_._2058.
- H2O + H+ + Cytidine -> NH3 + Uridine in the cytosol. Cytidine aminohydrolase (EC 3.5.4.5), encoded by 1242253_._4_._peg_._803.
- ATP + UDP <-> ADP + UTP in the cytosol. ATP:UDP phosphotransferase (EC 2.7.4.6), encoded by 1242253_._4_._peg_._1298.
- H2O + ATP + L-Glutamine + UTP -> ADP + Phosphate + L-Glutamate + CTP + 2 H+ in the cytosol. UTP:L-glutamine amido-ligase (ADP-forming) (EC 6.3.4.2), encoded by 1242253_._4_._peg_._695.
- UTP + Cytidine <-> UDP + CMP + H+ in the cytosol. UTP:cytidine 5'-phosphotransferase (EC 2.7.1.48), encoded by 1242253_._4_._peg_._114.

Genes: 1242253_._4_._peg_._164, 1242253_._4_._peg_._1298, 1242253_._4_._peg_._1610, 1242253_._4_._peg_._208, 1242253_._4_._peg_._1738, 1242253_._4_._peg_._2058, 1242253_._4_._peg_._1583, 1242253_._4_._peg_._207, 1242253_._4_._peg_._212, 1242253_._4_._peg_._114, 1242253_._4_._peg_._2018, 1242253_._4_._peg_._1490, 1242253_._4_._peg_._160, 1242253_._4_._peg_._216, 1242253_._4_._peg_._1494, 1242253_._4_._peg_._215, 1242253_._4_._peg_._695, 1242253_._4_._peg_._213, 1242253_._4_._peg_._210, 1242253_._4_._peg_._211, 1242253_._4_._peg_._1322, 1242253_._4_._peg_._46, 1242253_._4_._peg_._803, 1242253_._4_._peg_._1819, 1242253_._4_._peg_._1820, 1242253_._4_._peg_._1821, 1242253_._4_._peg_._2161, 1242253_._4_._peg_._2187, 1242253_._4_._peg_._1294, 1242253_._4_._peg_._1829, 1242253_._4_._peg_._1630, 1242253_._4_._peg_._1860, 1242253_._4_._peg_._173

Subsystem: Pyrimidine metabolism